AGORA2 Bacteroides vulgatus ERR2221256: Ubiquinone and other terpenoid-quinone biosynthesis
Organism: Bacteroides vulgatus ERR2221256
23 reactions and 5 genes.

1. Chorismate pyruvate lyase (CHRPL), EC 4.1.3.40
   chorismate → 4-hydroxybenzoate + Pyruvate  (cytosol)

2. Hydroxybenzoate octaprenyltransferase (HBZOPT), EC 2.5.1.39
   4-hydroxybenzoate + all-trans-Octaprenyl diphosphate → 3-Octaprenyl-4-hydroxybenzoate + Diphosphate  (cytosol)

3. Octaprenyl-hydroxybenzoate decarboxylase (OPHBDC), EC 4.1.1.-
   3-Octaprenyl-4-hydroxybenzoate + proton → 2-Octaprenylphenol + Carbon dioxide  (cytosol)

4. 2-Octaprenylphenol hydroxylase (anaerobic) (OPHHX3)
   2-Octaprenylphenol + 2 ATP + 3 Water + Nicotinamide adenine dinucleotide → 2-Octaprenyl-6-hydroxyphenol + 2 ADP + 3 proton + Nicotinamide adenine dinucleotide - reduced + 2 hydrogenphosphate  (cytosol)

5. 2-octaprenyl-6-hydroxyphenol methylase (OHPHM), EC 2.1.1.222, 2.1.1.64
   2-Octaprenyl-6-hydroxyphenol + S-Adenosyl-L-methionine → 2-Octaprenyl-6-methoxyphenol + S-Adenosyl-L-homocysteine + proton  (cytosol)

6. 2-octaprenyl-6-methoxyphenol hydroxylase (anaerobic) (OMPHHX3), EC 1.14.13.-
   2-Octaprenyl-6-methoxyphenol + 2 ATP + 3 Water + Nicotinamide adenine dinucleotide → 2-Octaprenyl-6-methoxy-1,4-benzoquinol + 2 ADP + 3 proton + Nicotinamide adenine dinucleotide - reduced + 2 hydrogenphosphate  (cytosol)

7. 2-Octaprenyl-6-methoxy-benzoquinol methylase (OMBZLM), EC 2.1.1.201
   2-Octaprenyl-6-methoxy-1,4-benzoquinol + S-Adenosyl-L-methionine → 2-Octaprenyl-3-methyl-6-methoxy- 1,4-benzoquinol + S-Adenosyl-L-homocysteine + proton  (cytosol)

8. 2-Octaprenyl-3-methyl-6-methoxy-1,4-benzoquinol hydroxylase (anaerobic) (OMMBLHX3), EC 1.14.13.-
   2-Octaprenyl-3-methyl-6-methoxy- 1,4-benzoquinol + 2 ATP + 3 Water + Nicotinamide adenine dinucleotide → 2-Octaprenyl-3-methyl-5-hydroxy-6-methoxy-1,4-benzoquinol + 2 ADP + 3 proton + Nicotinamide adenine dinucleotide - reduced + 2 hydrogenphosphate  (cytosol)

9. 3-Dimethylubiquinonol 3-methyltransferase (DMQMT), EC 2.1.1.64
   2-Octaprenyl-3-methyl-5-hydroxy-6-methoxy-1,4-benzoquinol + S-Adenosyl-L-methionine → S-Adenosyl-L-homocysteine + proton + Ubiquinol-8  (cytosol)

10. S-adenosylmethione,2-demthylmenaquinone methyltransferase (menaquinone 7) (AMMQT72)
   S-Adenosyl-L-homocysteine + Menaquinol 7 + Nicotinamide adenine dinucleotide phosphate → 2-Demethylmenaquinone 7 + S-Adenosyl-L-methionine + Nicotinamide adenine dinucleotide phosphate - reduced  (cytosol)

11. 1,4-dihydroxy-2-naphthoate polyprenyltransferase (DHNAOT7), EC 2.5.1.74
   2-Demethylmenaquinone 7 + Carbon dioxide + Nicotinamide adenine dinucleotide - reduced + Diphosphate → 1,4-Dihydroxy-2-naphthoate + all-trans-Heptaprenyl diphosphate + Nicotinamide adenine dinucleotide  (cytosol)

12. 1,4-dihydroxy-2-naphthoate octaprenyltransferase (DHNAOT)
   1,4-Dihydroxy-2-naphthoate + all-trans-Octaprenyl diphosphate → 2-Demethylmenaquinone 8 + Carbon dioxide + proton + Diphosphate  (cytosol)

13. S-adenosylmethione:2-demthylmenaquinone methyltransferase (menaquinone 8) (AMMQT8r)
   2-Demethylmenaquinone 8 + S-Adenosyl-L-methionine ⇌ S-Adenosyl-L-homocysteine + proton + Menaquinone 8  (cytosol)

14. 1,4-dihydroxy-2-naphthoate octaprenyltransferase (DHNAOT4), EC 2.5.1.74
   1,4-Dihydroxy-2-naphthoate + proton + all-trans-Octaprenyl diphosphate → 2-Demethylmenaquinol 8 + Carbon dioxide + Diphosphate  (cytosol)

15. S-adenosylmethione:2-demthylmenaquinole methyltransferase (menaquinone 8) (AMMQLT8), EC 2.1.1.163
   2-Demethylmenaquinol 8 + S-Adenosyl-L-methionine → S-Adenosyl-L-homocysteine + proton + Menaquinol 8  (cytosol)

16. 2 succinyl 6 hydroxy 2 4 cyclohexadiene 1 carboxylate synthase (2S6HCC), EC 4.2.99.20, 2.2.1.9
   2-Oxoglutarate + proton + Isochorismate ⇌ 2-Succinyl-6-hydroxy-2,4-cyclohexadiene-1-carboxylate + Carbon dioxide + Pyruvate  (cytosol)

17. O-succinylbenzoate-CoA synthase (SUCBZS), EC 4.2.1.-
   2-Succinyl-6-hydroxy-2,4-cyclohexadiene-1-carboxylate → Water + o-Succinylbenzoate  (cytosol)
   Genes: ERR2221256.contigs.RAST.CDS.2818

18. o-succinylbenzoate-CoA ligase (SUCBZL), EC 6.2.1.26
   ATP + Coenzyme A + o-Succinylbenzoate → AMP + Diphosphate + O-Succinylbenzoyl-CoA  (cytosol)
   Genes: ERR2221256.contigs.RAST.CDS.2817

19. 1,4-dihydroxy-2-naphthoyl-CoA synthase (DHNAS)
   proton + O-Succinylbenzoyl-CoA → 1,4-Dihydroxy-2-naphthoyl-CoA + Water  (cytosol)
   Genes: ERR2221256.contigs.RAST.CDS.2819

20. 1,4-dihydroxy-2-naphthoyl-CoA hydrolase (NCOAH)
   1,4-Dihydroxy-2-naphthoyl-CoA + Water → Coenzyme A + 1,4-Dihydroxy-2-naphthoate + proton  (cytosol)

21. naphthoate synthase (NPHS), EC 4.1.3.36
   O-Succinylbenzoyl-CoA → Coenzyme A + 1,4-Dihydroxy-2-naphthoate  (cytosol)
   Genes: ERR2221256.contigs.RAST.CDS.2819

22. isochorismate synthase (ICHORS), EC 5.4.99.6
   chorismate ⇌ Isochorismate  (cytosol)
   Genes: ERR2221256.contigs.RAST.CDS.2821 or ERR2221256.contigs.RAST.CDS.2821

23. 2-succinyl-5-enolpyruvyl-6-hydroxy-3-cyclohexene-1-carboxylic-acid synthase (SEPHCHS), EC 2.2.1.9
   2-Oxoglutarate + proton + Isochorismate → 2-Succinyl-5-enolpyruvyl-6-hydroxy-3-cyclohexene-1-carboxylate + Carbon dioxide  (cytosol)
   Genes: ERR2221256.contigs.RAST.CDS.2820

Genes: ERR2221256.contigs.RAST.CDS.2819, ERR2221256.contigs.RAST.CDS.2821, ERR2221256.contigs.RAST.CDS.2820, ERR2221256.contigs.RAST.CDS.2817, ERR2221256.contigs.RAST.CDS.2818